Cysteine Metabolism in Clostridium sp. SS2/1
Subsystem of MegaModel for ASV00190;seqs=154591;samples=417 from 1 members (ModelSEED/MicrobiomeNotebooks), a genome-scale metabolic model of Clostridium sp. SS2/1. It holds 4 reactions and 8 genes.
The model file names no subsystems; reactions are grouped by the subsystem or pathway that their identifiers have in BiGG, VMH, KEGG or MetaCyc, so a group may be only a fragment of its pathway.

- L-cysteinylglycine + H2O => L-cysteine + Glycine in the cytosol. Alanyl Aminopeptidase (Cys-Gly) (EC 3.4.11.1, 3.4.11.2, 3.4.11.23, 3.4.13.-, 3.4.13.18), encoded by 411484.7.peg.147 or 411484.7.peg.2095 or 411484.7.peg.2299 or 411484.7.peg.838.
- H2O + adenosine 3,5-bismonophosphate(4-) => AMP + phosphate in the cytosol. 3, 5-Bisphosphate Nucleotidase (EC 3.1.3.7, 3.1.3.97), no gene assigned.
- O-Acetyl-L-serine + Hydrogen sulfide => Acetate + L-cysteine + H+ in the cytosol. cysteine synthase (EC 2.5.1.47), encoded by 411484.7.1171_5.peg or 411484.7.2374_5.peg.
- ATP + GTP + H2O + sulfate => 5-adenylyl sulfate(2-) + GDP + phosphate + Diphosphate in the cytosol. Sulfate adenyltransferase (EC 2.7.7.4), encoded by 411484.7.peg.488 and 411484.7.peg.489.

Genes: 411484.7.peg.147, 411484.7.peg.2095, 411484.7.peg.2299, 411484.7.peg.838, 411484.7.1171_5.peg, 411484.7.2374_5.peg, 411484.7.peg.488, 411484.7.peg.489